A KEGG organism pathway
Organism: Mycobacterium paragordonae (Prokaryotes > Bacteria > Actinomycetota > Mycobacterium) (part 2 of 3)
Projected from a reference pathway through KEGG orthologs, so not all of it need apply to this organism.

Further reactions:
4-Methylbenzyl alcohol <=> p-Tolualdehyde. 4-Methylbenzyl alcohol + NAD+ <=> p-Tolualdehyde + NADH + H+ (R05282, EC 1.1.1.90). Catalysed by aryl-alcohol dehydrogenase: C0J29_30790.
2-Methylbenzyl alcohol <=> 2-Methylbenzaldehyde. 2-Methylbenzyl alcohol + NAD+ <=> 2-Methylbenzaldehyde + NADH + H+ (R05348, EC 1.1.1.90). Catalysed by aryl-alcohol dehydrogenase: C0J29_30790.
3-Methylbenzyl alcohol <=> 3-Methylbenzaldehyde. 3-Methylbenzyl alcohol + NAD+ <=> 3-Methylbenzaldehyde + NADH + H+ (R05347, EC 1.1.1.90). Catalysed by aryl-alcohol dehydrogenase: C0J29_30790.
2-(1,2-Epoxy-1,2-dihydrophenyl)acetyl-CoA <=> 2-Oxepin-2(3H)-ylideneacetyl-CoA (R09837, EC 5.3.3.18). Catalysed by 2-(1,2-epoxy-1,2-dihydrophenyl)acetyl-CoA isomerase: C0J29_22155, C0J29_28195.
3-Oxo-5,6-dehydrosuberyl-CoA <=> 5-Carboxy-2-pentenoyl-CoA. 3-Oxo-5,6-dehydrosuberyl-CoA + CoA <=> 5-Carboxy-2-pentenoyl-CoA + Acetyl-CoA (R09839, EC 2.3.1.223). Catalysed by 2-(1,2-epoxy-1,2-dihydrophenyl)acetyl-CoA isomerase: C0J29_22155, C0J29_28195.
5-Carboxy-2-pentenoyl-CoA <=> (3S)-3-Hydroxyadipyl-CoA. 5-Carboxy-2-pentenoyl-CoA + H2O <=> (3S)-3-Hydroxyadipyl-CoA (R06942, EC 4.2.1.17). Catalysed by enoyl-CoA hydratase: C0J29_00630, C0J29_00895, C0J29_01200, C0J29_02625, C0J29_02660, C0J29_04310, C0J29_05265, C0J29_05475, C0J29_05485, C0J29_07960, C0J29_09620, C0J29_10970, C0J29_11610, C0J29_12920, C0J29_15100, C0J29_15215, C0J29_15235, C0J29_16385, C0J29_22145, C0J29_23595, C0J29_24220, C0J29_24225, C0J29_25005, C0J29_25410, C0J29_26020, C0J29_26150, C0J29_26345, C0J29_27235, C0J29_27445, C0J29_27630, C0J29_29420; 3-hydroxyacyl-CoA dehydrogenase / enoyl-CoA hydratase / 3-hydroxybutyryl-CoA epimerase: C0J29_25705.
(3S)-3-Hydroxyadipyl-CoA <=> 3-Oxoadipyl-CoA. (3S)-3-Hydroxyadipyl-CoA + NAD+ <=> 3-Oxoadipyl-CoA + NADH + H+ (R06941, EC 1.1.1.157, 1.1.1.35). Catalysed by 3-hydroxybutyryl-CoA dehydrogenase: C0J29_04380, C0J29_07435, C0J29_14320; 3-hydroxyacyl-CoA dehydrogenase / enoyl-CoA hydratase / 3-hydroxybutyryl-CoA epimerase: C0J29_25705.
3-Oxoadipyl-CoA <=> Succinyl-CoA. Succinyl-CoA + Acetyl-CoA <=> CoA + 3-Oxoadipyl-CoA (R00829, EC 2.3.1.16). Catalysed by acetyl-CoA acyltransferase: C0J29_00660, C0J29_07405, C0J29_11010, C0J29_23635, C0J29_26065, C0J29_30045, C0J29_31115.
5,10-Methylenetetrahydromethanopterin <=> 5-Methyl-5,6,7,8-tetrahydromethanopterin. 5,10-Methylenetetrahydromethanopterin + Reduced coenzyme F420 <=> 5-Methyl-5,6,7,8-tetrahydromethanopterin + Coenzyme F420 (R04464, EC 1.5.98.2). Catalysed by 5,10-methylenetetrahydromethanopterin reductase: C0J29_20060.
Acetate <=> Acetyl-CoA. ATP + Acetate + CoA <=> AMP + Diphosphate + Acetyl-CoA (R00235, EC 6.2.1.1). Catalysed by acetyl-CoA synthetase: C0J29_19215, acs (C0J29_28395).
10-Formyltetrahydrofolate <=> 5,10-Methenyltetrahydrofolate. 5,10-Methenyltetrahydrofolate + H2O <=> 10-Formyltetrahydrofolate + H+ (R01655, EC 3.5.4.9). Catalysed by methylenetetrahydrofolate dehydrogenase (NADP+) / methenyltetrahydrofolate cyclohydrolase: C0J29_06575.
5,10-Methenyltetrahydrofolate <=> 5,10-Methylenetetrahydrofolate. 5,10-Methylenetetrahydrofolate + NADP+ <=> 5,10-Methenyltetrahydrofolate + NADPH (R01220, EC 1.5.1.5). Catalysed by methylenetetrahydrofolate dehydrogenase (NADP+) / methenyltetrahydrofolate cyclohydrolase: C0J29_06575.
(2R)-3-Sulfolactate <=> 3-Sulfopyruvate. (2R)-3-Sulfolactate + NAD+ <=> 3-Sulfopyruvate + NADH + H+ (R07136, EC 1.1.1.37). Catalysed by malate dehydrogenase: C0J29_23060.
L-Aspartate <=> 4-Phospho-L-aspartate. ATP + L-Aspartate <=> ADP + 4-Phospho-L-aspartate (R00480, EC 2.7.2.4). Catalysed by aspartate kinase: C0J29_28840.
4-Phospho-L-aspartate <=> L-Aspartate 4-semialdehyde. L-Aspartate 4-semialdehyde + Orthophosphate + NADP+ <=> 4-Phospho-L-aspartate + NADPH + H+ (R02291, EC 1.2.1.11). Catalysed by aspartate-semialdehyde dehydrogenase: C0J29_28835.
p-Cumate <=> cis-2,3-Dihydroxy-2,3-dihydro-p-cumate. p-Cumate + Oxygen + NADH + H+ <=> cis-2,3-Dihydroxy-2,3-dihydro-p-cumate + NAD+ (R05247, EC 1.14.12.25). Catalysed by p-cumate 2,3-dioxygenase subunit alpha: C0J29_30960; p-cumate 2,3-dioxygenase subunit beta: C0J29_30955.
3-Oxopropanoate <=> Acetyl-CoA. 3-Oxopropanoate + CoA + NAD+ <=> Acetyl-CoA + CO2 + NADH + H+ (R00705, EC 1.2.1.18, 1.2.1.27). Catalysed by malonate-semialdehyde dehydrogenase (acetylating) / methylmalonate-semialdehyde dehydrogenase: mmsA (C0J29_05955), mmsA (C0J29_30740).
3-Oxopropanoate <=> Acetyl-CoA. 3-Oxopropanoate + CoA + NADP+ <=> Acetyl-CoA + CO2 + NADPH + H+ (R00706, EC 1.2.1.18). Catalysed by malonate-semialdehyde dehydrogenase (acetylating) / methylmalonate-semialdehyde dehydrogenase: mmsA.
D-Fructose 6-phosphate <=> D-Fructose 1,6-bisphosphate. ATP + D-Fructose 6-phosphate <=> ADP + D-Fructose 1,6-bisphosphate (R00756, EC 2.7.1.11). Catalysed by 6-phosphofructokinase 2: C0J29_19200; ATP-dependent phosphofructokinase / diphosphate-dependent phosphofructokinase: C0J29_09955.
Benzyl alcohol <=> Benzaldehyde. Benzyl alcohol + NAD+ <=> Benzaldehyde + NADH + H+ (R01763, EC 1.1.1.90). Catalysed by aryl-alcohol dehydrogenase: C0J29_30790.
Acetaldehyde <=> Acetate. Acetaldehyde + NAD+ + H2O <=> Acetate + NADH + H+ (R00710, EC 1.2.1.3). Catalysed by aldehyde dehydrogenase (NAD+): C0J29_02040, C0J29_02670, C0J29_15825, C0J29_21625, C0J29_23295, C0J29_23670, C0J29_25900, C0J29_26950, C0J29_30765.
Acetaldehyde <=> Acetate. Acetaldehyde + NADP+ + H2O <=> Acetate + NADPH + H+ (R00711, EC 1.2.1.-). Catalysed by aldehyde dehydrogenase: C0J29_04325.
Glycolate <=> Glyoxylate. Glycolate + Oxygen <=> Glyoxylate + Hydrogen peroxide (R00475, EC 1.1.3.15). Catalysed by glycolate dehydrogenase FAD-linked subunit: C0J29_18920, C0J29_22930.
Glycolate <=> Glyoxylate. Glycolate + Acceptor <=> Glyoxylate + Reduced acceptor (R00476, EC 1.1.99.14). Catalysed by glycolate dehydrogenase FAD-linked subunit: C0J29_18920, C0J29_22930.
Succinate + 2-Hydroxy-2,4-pentadienoate <=> 2-Hydroxy-6-oxonona-2,4-diene-1,9-dioate. 2-Hydroxy-2,4-pentadienoate + Succinate <=> 2-Hydroxy-6-oxonona-2,4-diene-1,9-dioate + H2O (R02603, EC 3.7.1.14). Catalysed by 2-hydroxy-6-oxonona-2,4-dienedioate hydrolase: C0J29_25985, C0J29_26280.
(S)-Malate <=> Glyoxylate. (S)-Malate + CoA <=> Acetyl-CoA + H2O + Glyoxylate (R00472, EC 2.3.3.9). Catalysed by malate synthase: C0J29_15625.
Pyruvate <=> Phosphoenolpyruvate. ATP + Pyruvate <=> ADP + Phosphoenolpyruvate (R00200, EC 2.7.1.40). Catalysed by pyruvate kinase: pyk (C0J29_13695).
Phosphoenolpyruvate <=> Enolpyruvoyl-2-diphospho-5'-guanosine. Phosphoenolpyruvate + GTP <=> Enolpyruvoyl-2-diphospho-5'-guanosine + Diphosphate (R12646, EC 2.7.7.105). Catalysed by 2-phospho-L-lactate/phosphoenolpyruvate guanylyltransferase: cofC.
Enolpyruvoyl-2-diphospho-5'-guanosine + 7,8-Didemethyl-8-hydroxy-5-deazariboflavin <=> Dehydro coenzyme F420-0. Enolpyruvoyl-2-diphospho-5'-guanosine + 7,8-Didemethyl-8-hydroxy-5-deazariboflavin <=> GMP + Dehydro coenzyme F420-0 (R12648, EC 2.7.8.28). Catalysed by LPPG:FO 2-phospho-L-lactate transferase: C0J29_07135.
Dehydro coenzyme F420-0 <=> Coenzyme F420-0. Coenzyme F420-0 + FMN <=> Dehydro coenzyme F420-0 + Reduced FMN (R12720, EC 1.3.8.17). Catalysed by dehydro coenzyme F420 reductase / coenzyme F420-0:L-glutamate ligase / coenzyme F420-1:gamma-L-glutamate ligase: C0J29_07130.
Pyruvate <=> Acetyl-CoA. Pyruvate + CoA + NAD+ <=> Acetyl-CoA + CO2 + NADH + H+ (R00209, EC 1.2.1.104). Catalysed by pyruvate dehydrogenase E1 component subunit alpha: pdhA (C0J29_19220); pyruvate dehydrogenase E1 component subunit beta: C0J29_19225; pyruvate dehydrogenase E1 component: aceE (C0J29_18620); dihydrolipoyl dehydrogenase: lpdA (C0J29_04345); pyruvate dehydrogenase E2 component (dihydrolipoyllysine-residue acetyltransferase): sucB (C0J29_18325), C0J29_19230.
Pyruvate + Succinate semialdehyde <=> 2,4-Dihydroxyhept-2-enedioate. Succinate semialdehyde + Pyruvate <=> 2,4-Dihydroxyhept-2-enedioate (R01647, EC 4.1.2.52). Catalysed by 4-hydroxy-2-oxoheptanedioate aldolase: C0J29_02215.
Succinate semialdehyde <=> Succinate. Succinate semialdehyde + NAD+ + H2O <=> Succinate + NADH + H+ (R00713, EC 1.2.1.16). Catalysed by succinate-semialdehyde dehydrogenase / glutarate-semialdehyde dehydrogenase: C0J29_02760, C0J29_14795, gabD2.
Succinate semialdehyde <=> Succinate. Succinate semialdehyde + NADP+ + H2O <=> Succinate + NADPH + H+ (R00714, EC 1.2.1.16, 1.2.1.79). Catalysed by succinate-semialdehyde dehydrogenase / glutarate-semialdehyde dehydrogenase: C0J29_02760, C0J29_14795, gabD2.
(S)-3-Hydroxybutanoyl-CoA <=> Acetoacetyl-CoA. (S)-3-Hydroxybutanoyl-CoA + NADP+ <=> Acetoacetyl-CoA + NADPH + H+ (R01976, EC 1.1.1.157). Catalysed by 3-hydroxybutyryl-CoA dehydrogenase: C0J29_04380, C0J29_07435, C0J29_14320.
Oxaloacetate <=> Phosphoenolpyruvate. GTP + Oxaloacetate <=> GDP + Phosphoenolpyruvate + CO2 (R00431, EC 4.1.1.32). Catalysed by phosphoenolpyruvate carboxykinase (GTP): C0J29_02485.
Oxaloacetate <=> Phosphoenolpyruvate. ITP + Oxaloacetate <=> IDP + Phosphoenolpyruvate + CO2 (R00726, EC 4.1.1.32). Catalysed by phosphoenolpyruvate carboxykinase (GTP): C0J29_02485.
Adipyl-CoA <=> 5-Carboxy-2-pentenoyl-CoA. Adipyl-CoA + FAD <=> 5-Carboxy-2-pentenoyl-CoA + FADH2 (R06943, EC 1.3.99.-). Catalysed by acyl-CoA dehydrogenase: C0J29_22215.
L-Glutamate <=> L-Glutamine. 2 L-Glutamate + NADP+ <=> L-Glutamine + 2-Oxoglutarate + NADPH + H+ (R00114, EC 1.4.1.13). Catalysed by glutamate synthase (NADPH) large chain: C0J29_29905; glutamate synthase (NADPH) small chain: gltD.
L-Glutamate <=> 2-Oxoglutarate. L-Glutamate + NAD+ + H2O <=> 2-Oxoglutarate + Ammonia + NADH + H+ (R00243, EC 1.4.1.2). Catalysed by glutamate dehydrogenase: C0J29_21165.
2-Oxoglutarate <=> Succinyl-CoA. 2-Oxoglutarate + CoA + NAD+ <=> Succinyl-CoA + CO2 + NADH + H+ (R08549, EC 1.2.1.105). Catalysed by dihydrolipoyl dehydrogenase: lpdA; multifunctional 2-oxoglutarate metabolism enzyme: kgd (C0J29_23020).
L-Glutamate <=> 4-Aminobutanoate. L-Glutamate <=> 4-Aminobutanoate + CO2 (R00261, EC 4.1.1.15). Catalysed by glutamate decarboxylase: C0J29_06175.
4-Aminobutanoate <=> Succinate semialdehyde. 4-Aminobutanoate + 2-Oxoglutarate <=> Succinate semialdehyde + L-Glutamate (R01648, EC 2.6.1.19). Catalysed by 4-aminobutyrate aminotransferase / (S)-3-amino-2-methylpropionate transaminase / 5-aminovalerate transaminase: gabT.
L-Glutamate <=> L-Glutamyl-tRNA(Glu). tRNA(Glu) + L-Glutamate + ATP <=> L-Glutamyl-tRNA(Glu) + Diphosphate + AMP (R05578, EC 6.1.1.17). Catalysed by glutamyl-tRNA synthetase: C0J29_10050.
L-Glutamyl-tRNA(Glu) <=> (S)-4-Amino-5-oxopentanoate. L-Glutamyl-tRNA(Glu) + NADPH + H+ <=> (S)-4-Amino-5-oxopentanoate + tRNA(Glu) + NADP+ (R04109, EC 1.2.1.70). Catalysed by glutamyl-tRNA reductase: C0J29_04575.
(S)-4-Amino-5-oxopentanoate <=> 5-Aminolevulinate. 5-Aminolevulinate <=> (S)-4-Amino-5-oxopentanoate (R02272, EC 5.4.3.8). Catalysed by glutamate-1-semialdehyde 2,1-aminomutase: hemL (C0J29_04700).
5-Aminolevulinate <=> Porphobilinogen. 2 5-Aminolevulinate <=> Porphobilinogen + 2 H2O (R00036, EC 4.2.1.24). Catalysed by porphobilinogen synthase: C0J29_04590.
Porphobilinogen <=> Hydroxymethylbilane. 4 Porphobilinogen + H2O <=> Hydroxymethylbilane + 4 Ammonia (R00084, EC 2.5.1.61). Catalysed by hydroxymethylbilane synthase: C0J29_04580.
Hydroxymethylbilane <=> Uroporphyrinogen III. Hydroxymethylbilane <=> Uroporphyrinogen III + H2O (R03165, EC 4.2.1.75). Catalysed by uroporphyrinogen-III synthase: C0J29_02925; uroporphyrinogen III methyltransferase / synthase: C0J29_04585.
Uroporphyrinogen III <=> Precorrin 2. 2 S-Adenosyl-L-methionine + Uroporphyrinogen III <=> 2 S-Adenosyl-L-homocysteine + Precorrin 2 (R03194, EC 2.1.1.107). Catalysed by uroporphyrin-III C-methyltransferase / precorrin-2 dehydrogenase / sirohydrochlorin ferrochelatase: cobA (C0J29_10885); uroporphyrinogen III methyltransferase / synthase: C0J29_04585.
Precorrin 2 <=> Sirohydrochlorin. Precorrin 2 + NAD+ <=> Sirohydrochlorin + NADH + H+ (R03947, EC 1.3.1.76). Catalysed by uroporphyrin-III C-methyltransferase / precorrin-2 dehydrogenase / sirohydrochlorin ferrochelatase: cobA.
Isocitrate <=> Glyoxylate. Isocitrate <=> Succinate + Glyoxylate (R00479, EC 4.1.3.1). Catalysed by isocitrate/methylisocitrate lyase: C0J29_04375, C0J29_16225.
3-Phospho-D-glycerate <=> 3-Phosphonooxypyruvate. 3-Phospho-D-glycerate + NAD+ <=> 3-Phosphonooxypyruvate + NADH + H+ (R01513, EC 1.1.1.95). Catalysed by D-3-phosphoglycerate dehydrogenase / 2-oxoglutarate reductase: C0J29_05850, C0J29_10030.
D-Fructose 6-phosphate <=> D-Erythrose 4-phosphate. D-Fructose 6-phosphate + Orthophosphate <=> Acetyl phosphate + D-Erythrose 4-phosphate + H2O (R00761, EC 4.1.2.22). Catalysed by xylulose-5-phosphate/fructose-6-phosphate phosphoketolase: C0J29_15805.
D-Fructose 6-phosphate <=> D-Fructose 1,6-bisphosphate. Diphosphate + D-Fructose 6-phosphate <=> Orthophosphate + D-Fructose 1,6-bisphosphate (R00764, EC 2.7.1.90). Catalysed by ATP-dependent phosphofructokinase / diphosphate-dependent phosphofructokinase: C0J29_09955.
D-Ribose 5-phosphate <=> 5-Phospho-alpha-D-ribose 1-diphosphate. ATP + D-Ribose 5-phosphate <=> AMP + 5-Phospho-alpha-D-ribose 1-diphosphate (R01049, EC 2.7.6.1). Catalysed by ribose-phosphate pyrophosphokinase: C0J29_12330, C0J29_24605.
L-Serine <=> O-Acetyl-L-serine. L-Serine + Acetyl-CoA <=> O-Acetyl-L-serine + CoA (R00586, EC 2.3.1.30). Catalysed by serine O-acetyltransferase: cysE (C0J29_20365), C0J29_24700.
Hydrogen sulfide + O-Acetyl-L-serine <=> Acetate + L-Cysteine. O-Acetyl-L-serine + Hydrogen sulfide <=> L-Cysteine + Acetate (R00897, EC 2.5.1.47). Catalysed by cysteine synthase: cysK (C0J29_20360), C0J29_28485.
L-Serine <=> 5,10-Methylenetetrahydromethanopterin. L-Serine + 5,6,7,8-Tetrahydromethanopterin <=> 5,10-Methylenetetrahydromethanopterin + Glycine + H2O (R09099, EC 2.1.2.1). Catalysed by glycine hydroxymethyltransferase: C0J29_24090.
2-Phospho-D-glycerate <=> 3-Phospho-D-glycerate (R01518, EC 5.4.2.11). Catalysed by 2,3-bisphosphoglycerate-dependent phosphoglycerate mutase: gpmA (C0J29_04470).
alpha-D-Glucose 6-phosphate <=> beta-D-Fructose 6-phosphate (R02740, EC 5.3.1.9). Catalysed by glucose-6-phosphate isomerase: C0J29_25120.
Homogentisate <=> 4-Maleylacetoacetate. Homogentisate + Oxygen <=> 4-Maleylacetoacetate (R02519, EC 1.13.11.5). Catalysed by homogentisate 1,2-dioxygenase: C0J29_08270.
4-Hydroxybenzoate <=> Phenol. 4-Hydroxybenzoate <=> Phenol + CO2 (R01238, EC 4.1.1.61). Catalysed by flavin prenyltransferase: C0J29_07685.
3,4-Dihydroxybenzoate <=> 3-Carboxy-cis,cis-muconate. 3,4-Dihydroxybenzoate + Oxygen <=> 3-Carboxy-cis,cis-muconate (R01631, EC 1.13.11.3). Catalysed by protocatechuate 3,4-dioxygenase, alpha subunit: pcaG (C0J29_11950); protocatechuate 3,4-dioxygenase, beta subunit: pcaH (C0J29_11945).
Formate <=> CO2. Formate + NAD+ <=> H+ + CO2 + NADH (R00519, EC 1.17.1.9). Catalysed by formate dehydrogenase major subunit: C0J29_01065, C0J29_01070; formate dehydrogenase iron-sulfur subunit: C0J29_01075.
S-(Hydroxymethyl)glutathione <=> S-Formylglutathione. S-(Hydroxymethyl)glutathione + NAD+ <=> S-Formylglutathione + NADH + H+ (R06983, EC 1.1.1.284). Catalysed by S-(hydroxymethyl)glutathione dehydrogenase / alcohol dehydrogenase: C0J29_26985.
D-Gluconic acid <=> 6-Phospho-D-gluconate. ATP + D-Gluconic acid <=> ADP + 6-Phospho-D-gluconate (R01737, EC 2.7.1.12). Catalysed by gluconokinase: C0J29_17255.
L-Aspartate 4-semialdehyde <=> (2S,4S)-4-Hydroxy-2,3,4,5-tetrahydrodipicolinate. L-Aspartate 4-semialdehyde + Pyruvate <=> (2S,4S)-4-Hydroxy-2,3,4,5-tetrahydrodipicolinate + H2O (R10147, EC 4.3.3.7). Catalysed by 4-hydroxy-tetrahydrodipicolinate synthase: dapA (C0J29_11245), C0J29_12250, C0J29_22135.
3-Hydroxypimeloyl-CoA <=> 3-Oxopimeloyl-CoA. 3-Hydroxypimeloyl-CoA + NAD+ <=> 3-Oxopimeloyl-CoA + NADH + H+ (R05305, EC 1.1.1.35). Catalysed by 3-hydroxyacyl-CoA dehydrogenase / enoyl-CoA hydratase / 3-hydroxybutyryl-CoA epimerase: C0J29_25705.
3-Oxopimeloyl-CoA <=> Glutaryl-CoA. 3-Oxopimeloyl-CoA + CoA <=> Glutaryl-CoA + Acetyl-CoA (R05586, EC 2.3.1.16). Catalysed by acetyl-CoA acyltransferase: C0J29_00660, C0J29_07405, C0J29_11010, C0J29_23635, C0J29_26065, C0J29_30045, C0J29_31115.
Urea <=> HCO3- + Ammonia. Urea + 2 H2O <=> HCO3- + 2 Ammonia (R13420, EC 3.5.1.5). Catalysed by urease subunit alpha: C0J29_15695; urease subunit beta: C0J29_15690; urease subunit gamma: C0J29_15685.
Ammonia <=> L-Glutamine. ATP + L-Glutamate + Ammonia <=> ADP + Orthophosphate + L-Glutamine (R00253, EC 6.3.1.2). Catalysed by glutamine synthetase: glnA (C0J29_06285), C0J29_10720, C0J29_14850, C0J29_15950, glnA (C0J29_18375), C0J29_18435.
Acrylic acid <=> Acrylamide. Acrylic acid + Ammonia <=> Acrylamide + H2O (R05551, EC 3.5.1.4). Catalysed by amidase: C0J29_00675, C0J29_05070, C0J29_10590, C0J29_20480, C0J29_22890.
3'-Phosphoadenylyl sulfate <=> Adenylyl sulfate. 3'-Phosphoadenylyl sulfate + H2O <=> Adenylyl sulfate + Orthophosphate (R00508, EC 3.1.3.7). Catalysed by 3'(2'), 5'-bisphosphate nucleotidase: C0J29_17660, C0J29_19100; bifunctional oligoribonuclease and PAP phosphatase NrnA: C0J29_10940.
O-Succinyl-L-homoserine + Hydrogen sulfide <=> L-Homocysteine + Succinate (R01288, EC 2.5.1.48, 2.5.1.-). Catalysed by cystathionine gamma-synthase: C0J29_24180; O-succinylhomoserine sulfhydrylase: C0J29_03810.
Hydrogen sulfide <=> Polysulfide. n Hydrogen sulfide + n Quinone <=> Polysulfide + n Hydroquinone (R10152, EC 1.8.5.4). Catalysed by sulfide:quinone oxidoreductase: C0J29_31230.
Methanethiol <=> Dimethyl sulfide. S-Adenosyl-L-methionine + Methanethiol <=> S-Adenosyl-L-homocysteine + Dimethyl sulfide (R11546, EC 2.1.1.334). Catalysed by methanethiol S-methyltransferase: C0J29_07305, C0J29_19855.
Thiosulfate <=> Sulfite. Thiosulfate + Cyanide ion <=> Sulfite + Thiocyanate (R01931, EC 2.8.1.1). Catalysed by thiosulfate/3-mercaptopyruvate sulfurtransferase: C0J29_06980, C0J29_19015, C0J29_26630.
D-Glucose 1-phosphate <=> UDP-glucose. UTP + D-Glucose 1-phosphate <=> Diphosphate + UDP-glucose (R00289, EC 2.7.7.9). Catalysed by UTP--glucose-1-phosphate uridylyltransferase: C0J29_24930.
UDP-glucose <=> UDP-glucuronate. UDP-glucose + H2O + 2 NAD+ <=> UDP-glucuronate + 2 NADH + 2 H+ (R00286, EC 1.1.1.22). Catalysed by UDPglucose 6-dehydrogenase: C0J29_03430.
O-Phospho-L-serine <=> L-Serine. O-Phospho-L-serine + H2O <=> L-Serine + Orthophosphate (R00582, EC 3.1.3.3). Catalysed by phosphoserine phosphatase: serB (C0J29_09570).
Ethanol <=> Acetaldehyde. Ethanol + NADP+ <=> Acetaldehyde + NADPH + H+ (R00746, EC 1.1.1.2). Catalysed by alcohol dehydrogenase (NADP+): C0J29_09555.
Ethanol <=> Acetaldehyde. Ethanol + NAD+ <=> Acetaldehyde + NADH + H+ (R00754, EC 1.1.1.1). Catalysed by alcohol dehydrogenase: C0J29_17950; S-(hydroxymethyl)glutathione dehydrogenase / alcohol dehydrogenase: C0J29_26985; acetaldehyde dehydrogenase / alcohol dehydrogenase: C0J29_03330; alcohol dehydrogenase, propanol-preferring: C0J29_13370, C0J29_15760.
D-Fructose 1-phosphate <=> Glycerone phosphate. D-Fructose 1-phosphate <=> Glycerone phosphate + D-Glyceraldehyde (R02568, EC 4.1.2.13). Catalysed by fructose-bisphosphate aldolase, class I: C0J29_00650, C0J29_19555; fructose-bisphosphate aldolase, class II: fbaA.
alpha-D-Glucose <=> beta-D-Glucose (R01602, EC 5.1.3.3). Catalysed by aldose 1-epimerase: C0J29_03630.
beta-D-Glucose <=> beta-D-Glucose 6-phosphate. ATP + beta-D-Glucose <=> ADP + beta-D-Glucose 6-phosphate (R01600, EC 2.7.1.2). Catalysed by glucokinase: C0J29_05405.
beta-D-Glucose <=> beta-D-Glucose 6-phosphate. Polyphosphate + beta-D-Glucose <=> Polyphosphate + beta-D-Glucose 6-phosphate (R02187, EC 2.7.1.63). Catalysed by polyphosphate glucokinase: C0J29_11520.
alpha-D-Glucose <=> alpha-D-Glucose 6-phosphate. ATP + alpha-D-Glucose <=> ADP + alpha-D-Glucose 6-phosphate (R01786, EC 2.7.1.2). Catalysed by glucokinase: C0J29_05405.
alpha-D-Glucose <=> alpha-D-Glucose 6-phosphate. Polyphosphate + alpha-D-Glucose <=> Polyphosphate + alpha-D-Glucose 6-phosphate (R02189, EC 2.7.1.63). Catalysed by polyphosphate glucokinase: C0J29_11520.
D-Glucose 1-phosphate <=> alpha-D-Glucose 6-phosphate (R00959, EC 5.4.2.2). Catalysed by phosphoglucomutase: C0J29_09100.
Butanal <=> Butanoyl-CoA. Butanal + CoA + NAD+ <=> Butanoyl-CoA + NADH + H+ (R01172, EC 1.2.1.10). Catalysed by acetaldehyde dehydrogenase / alcohol dehydrogenase: C0J29_03330; acetaldehyde dehydrogenase: C0J29_01130, C0J29_27550, C0J29_30940.
Benzoyl phosphate <=> Benzoate. Benzoyl phosphate + H2O <=> Benzoate + Orthophosphate (R01421, EC 3.6.1.7). Catalysed by acylphosphatase: C0J29_10370.
Cholesterol <=> Cholest-4-en-3-one. Cholesterol + Oxygen <=> Cholest-4-en-3-one + Hydrogen peroxide (R01459, EC 1.1.3.6). Catalysed by cholesterol oxidase: C0J29_06345, C0J29_07365, C0J29_12560, C0J29_18855, C0J29_27810.
Cholest-4-en-3-one <=> Delta4-Dafachronic acid. Cholest-4-en-3-one + 6 Reduced ferredoxin + 6 H+ + 3 Oxygen <=> Delta4-Dafachronic acid + 6 Oxidized ferredoxin + 4 H2O (R11357, EC 1.14.15.29). Catalysed by cholest-4-en-3-one 26-monooxygenase: C0J29_05145, C0J29_16030, C0J29_27600.
Delta4-Dafachronic acid <=> (25S)-3-Oxocholest-4-en-26-oyl-CoA. ATP + Delta4-Dafachronic acid + CoA <=> AMP + Diphosphate + (25S)-3-Oxocholest-4-en-26-oyl-CoA (R10770, EC 6.2.1.42). Catalysed by 3-oxocholest-4-en-26-oate---CoA ligase: C0J29_11885, C0J29_22035, C0J29_22085, C0J29_27440.
(25S)-3-Oxocholest-4-en-26-oyl-CoA <=> 3-Oxocholest-4,24-dien-26-oyl-CoA. (25S)-3-Oxocholest-4-en-26-oyl-CoA + Acceptor <=> 3-Oxocholest-4,24-dien-26-oyl-CoA + Reduced acceptor (R13463, EC 1.3.99.-). Catalysed by 3-oxocholest-4-en-26-oyl-CoA dehydrogenase alpha subunit: C0J29_23305, C0J29_27320; 3-oxocholest-4-en-26-oyl-CoA dehydrogenase beta subunit: C0J29_23320, C0J29_27325.
Cholest-4-en-3-one <=> (25R)-3-Oxocholest-4-en-26-oate. Cholest-4-en-3-one + 6 Reduced [2Fe-2S] ferredoxin + 3 Oxygen <=> (25R)-3-Oxocholest-4-en-26-oate + 6 Oxidized [2Fe-2S] ferredoxin + 4 H2O (R11361, EC 1.14.15.28). Catalysed by cholest-4-en-3-one 26-monooxygenase: C0J29_27450.
(25R)-3-Oxocholest-4-en-26-oate <=> (25R)-3-Oxocholest-4-en-26-oyl-CoA. (25R)-3-Oxocholest-4-en-26-oate + ATP + CoA <=> (25R)-3-Oxocholest-4-en-26-oyl-CoA + AMP + Diphosphate (R13461, EC 6.2.1.42). Catalysed by 3-oxocholest-4-en-26-oate---CoA ligase: C0J29_11885, C0J29_22035, C0J29_22085, C0J29_27440.
Pyridoxine <=> Pyridoxal. Pyridoxine + NADP+ <=> Pyridoxal + NADPH + H+ (R01708, EC 1.1.1.65). Catalysed by pyridoxine 4-dehydrogenase: C0J29_08300, C0J29_11995.
Pyridoxamine <=> Pyridoxal. Pyridoxamine + H2O + Oxygen <=> Pyridoxal + Ammonia + Hydrogen peroxide (R01710, EC 1.4.3.5). Catalysed by pyridoxamine 5'-phosphate oxidase: pdxH (C0J29_25520).
Pyridoxine <=> Pyridoxal. Pyridoxine + Oxygen <=> Pyridoxal + Hydrogen peroxide (R01711, EC 1.4.3.5). Catalysed by pyridoxamine 5'-phosphate oxidase: pdxH.
L-Homoserine <=> O-Phospho-L-homoserine. ATP + L-Homoserine <=> ADP + O-Phospho-L-homoserine (R01771, EC 2.7.1.39). Catalysed by homoserine kinase: C0J29_22515.
O-Phospho-L-homoserine <=> L-Threonine. O-Phospho-L-homoserine + H2O <=> L-Threonine + Orthophosphate (R01466, EC 4.2.3.1). Catalysed by threonine synthase: C0J29_22520, C0J29_31590.
L-Homoserine <=> L-Aspartate 4-semialdehyde. L-Homoserine + NAD+ <=> L-Aspartate 4-semialdehyde + NADH + H+ (R01773, EC 1.1.1.3). Catalysed by homoserine dehydrogenase: C0J29_22525.
L-Homoserine <=> L-Aspartate 4-semialdehyde. L-Homoserine + NADP+ <=> L-Aspartate 4-semialdehyde + NADPH + H+ (R01775, EC 1.1.1.3). Catalysed by homoserine dehydrogenase: C0J29_22525.
L-Homoserine <=> O-Succinyl-L-homoserine. Succinyl-CoA + L-Homoserine <=> CoA + O-Succinyl-L-homoserine (R01777, EC 2.3.1.46). Catalysed by homoserine O-acetyltransferase/O-succinyltransferase: C0J29_06615.
Androstenedione <=> Androsta-1,4-diene-3,17-dione. Androstenedione + Acceptor <=> Androsta-1,4-diene-3,17-dione + Reduced acceptor (R09884, EC 1.3.99.4). Catalysed by 3-oxosteroid 1-dehydrogenase: C0J29_07005, C0J29_15220, C0J29_19370, C0J29_26265, C0J29_27560.
Androsta-1,4-diene-3,17-dione <=> 9alpha-Hydroxyandrosta-1,4-diene-3,17-dione. Androsta-1,4-diene-3,17-dione + 2 Reduced ferredoxin + 2 H+ + Oxygen <=> 9alpha-Hydroxyandrosta-1,4-diene-3,17-dione + 2 Oxidized ferredoxin + H2O (R09860, EC 1.14.15.30). Catalysed by 3-ketosteroid 9alpha-monooxygenase subunit A: C0J29_08865, C0J29_19365, C0J29_22020, C0J29_27500; 3-ketosteroid 9alpha-monooxygenase subunit B: C0J29_27840.
3-Hydroxy-9,10-secoandrosta-1,3,5(10)-triene-9,17-dione <=> 3,4-Dihydroxy-9,10-secoandrosta-1,3,5(10)-triene-9,17-dione. 3-Hydroxy-9,10-secoandrosta-1,3,5(10)-triene-9,17-dione + Reduced FMN + Oxygen <=> 3,4-Dihydroxy-9,10-secoandrosta-1,3,5(10)-triene-9,17-dione + FMN + H2O (R09819, EC 1.14.14.12). Catalysed by 3-hydroxy-9,10-secoandrosta-1,3,5(10)-triene-9,17-dione monooxygenase: C0J29_18940, C0J29_19275, C0J29_27835.

Name of this pathway: Microbial metabolism in diverse environments - Mycobacterium paragordonae
KEGG pathway mpag01120
